One subsystem of L_lactis_NZ9000 (DriesClose/Validation-PaRMMoSaHN), a genome-scale metabolic model of an organism or community that the file does not name: 33 reactions and 1 gene.

reaction | equation | compartment | EC | gene rule | PMID
Butanoate:CoA ligase (AMP-forming) | ATP + CoA + Butyrate -> PPi + H+ + AMP + Butyryl-CoA | cytosol | 6.2.1.2, 6.2.1.3 | KDHFCO_09475 | -
Palmitate:CoA ligase (AMP-forming) | ATP + CoA + Palmitate -> PPi + H+ + AMP + Palmitoyl-CoA | cytosol | 6.2.1.2, 6.2.1.3 | KDHFCO_09475 | -
FACOAL140(ISO) | ATP + CoA + fa1 -> PPi + AMP + fa1coa | cytosol | 6.2.1.2, 6.2.1.3 | KDHFCO_09475 | -
FACOAL150(anteiso) | ATP + CoA + fa4 -> PPi + AMP + fa4coa | cytosol | 6.2.1.2, 6.2.1.3 | KDHFCO_09475 | -
FACOAL150(ISO) | ATP + CoA + fa3 -> PPi + AMP + fa3coa | cytosol | 6.2.1.2, 6.2.1.3 | KDHFCO_09475 | -
FACOAL160(ISO) | ATP + CoA + fa6 -> PPi + AMP + fa6coa | cytosol | 6.2.1.2, 6.2.1.3 | KDHFCO_09475 | -
FACOAL170(anteiso) | ATP + CoA + fa12 -> PPi + AMP + fa12coa | cytosol | 6.2.1.2, 6.2.1.3 | KDHFCO_09475 | -
FACOAL170(ISO) | ATP + CoA + fa11 -> PPi + AMP + fa11coa | cytosol | 6.2.1.2, 6.2.1.3 | KDHFCO_09475 | -
acyl-coenzyme A ligase | ATP + CoA + Myristic acid -> PPi + H+ + AMP + Myristoyl-CoA | cytosol | 6.2.1.2, 6.2.1.3 | KDHFCO_09475 | -
fatty-acid-CoA ligase (decanoate transport via vectoral Co-A coupling) | ATP [cytosol] + CoA [cytosol] + H+ [extracellular space] + Decanoate [extracellular space] -> PPi [cytosol] + 2 H+ [cytosol] + AMP [cytosol] + Decanoyl-CoA [cytosol] | several | 6.2.1.2, 6.2.1.3 | KDHFCO_09475 | -
fatty-acid-CoA ligase (dodecanoate transport via vectoral Co-A coupling) | ATP [cytosol] + CoA [cytosol] + H+ [extracellular space] + ddca [extracellular space] -> PPi [cytosol] + 2 H+ [cytosol] + AMP [cytosol] + Lauroyl-CoA [cytosol] | several | 6.2.1.2, 6.2.1.3 | KDHFCO_09475 | -
fatty-acid-CoA ligase (tetradecanoate transport via vectoral Co-A coupling) | ATP [cytosol] + CoA [cytosol] + H+ [extracellular space] + Myristic acid [extracellular space] -> PPi [cytosol] + 2 H+ [cytosol] + AMP [cytosol] + Myristoyl-CoA [cytosol] | several | 6.2.1.2, 6.2.1.3 | KDHFCO_09475 | -
fatty-acid-CoA ligase (tetradecenoate transport via vectoral Co-A coupling) | ATP [cytosol] + CoA [cytosol] + H+ [extracellular space] + tetradecenoate [extracellular space] -> PPi [cytosol] + H+ [cytosol] + AMP [cytosol] + Tetradecenoyl-CoA [cytosol] | several | 6.2.1.2, 6.2.1.3 | KDHFCO_09475 | -
fatty-acid-CoA ligase (hexadecanoate transport via vectoral Co-A coupling) | ATP [cytosol] + CoA [cytosol] + H+ [extracellular space] + Palmitate [extracellular space] -> PPi [cytosol] + 2 H+ [cytosol] + AMP [cytosol] + Palmitoyl-CoA [cytosol] | several | 6.2.1.2, 6.2.1.3 | KDHFCO_09475 | -
fatty-acid-CoA ligase (hexadecenoate transport via vectoral Co-A coupling) | ATP [cytosol] + CoA [cytosol] + H+ [extracellular space] + hexadecenoate [extracellular space] -> PPi [cytosol] + H+ [cytosol] + AMP [cytosol] + Hexadecenoyl-CoA [cytosol] | several | 6.2.1.2, 6.2.1.3 | KDHFCO_09475 | -
fatty-acid-CoA ligase (octadecanoate transport via vectoral Co-A coupling) | ATP [cytosol] + CoA [cytosol] + H+ [extracellular space] + ocdca [extracellular space] -> PPi [cytosol] + 2 H+ [cytosol] + AMP [cytosol] + strcoa [cytosol] | several | 6.2.1.2, 6.2.1.3 | KDHFCO_09475 | -
fatty-acid-CoA ligase (octadecenoate transport via vectoral Co-A coupling) | ATP [cytosol] + CoA [cytosol] + H+ [extracellular space] + octadecenoate [extracellular space] -> PPi [cytosol] + H+ [cytosol] + AMP [cytosol] + Octadecenoyl-CoA [cytosol] | several | 6.2.1.2, 6.2.1.3 | KDHFCO_09475 | -
fatty-acid-CoA ligase (hexanoate transport via vectoral Co-A coupling) | ATP [cytosol] + CoA [cytosol] + H+ [extracellular space] + Hexanoate [extracellular space] -> PPi [cytosol] + 2 H+ [cytosol] + AMP [cytosol] + Hexanoyl-CoA [cytosol] | several | 6.2.1.2, 6.2.1.3 | KDHFCO_09475 | -
fatty-acid-CoA ligase (octanoate transport via vectoral Co-A coupling) | ATP [cytosol] + CoA [cytosol] + H+ [extracellular space] + octanoate [extracellular space] -> PPi [cytosol] + 2 H+ [cytosol] + AMP [cytosol] + Octanoyl-CoA [cytosol] | several | 6.2.1.2, 6.2.1.3 | KDHFCO_09475 | -
octanoyl-CoA ligase | ATP + CoA + octanoate -> PPi + H+ + AMP + Octanoyl-CoA | cytosol | 6.2.1.2, 6.2.1.3 | KDHFCO_09475 | -
fatty-acid--CoA ligase (octadecynoate) | ATP + CoA + octadecynoate -> PPi + AMP + Octadecynoyl-CoA | cytosol | 6.2.1.2, 6.2.1.3 | KDHFCO_09475 | -
acyl-coenzyme A ligase | ATP + CoA + ocdca -> PPi + H+ + AMP + strcoa | cytosol | 6.2.1.2, 6.2.1.3 | KDHFCO_09475 | -
acyl-coenzyme A ligase | ATP + CoA + ddca -> PPi + H+ + AMP + Lauroyl-CoA | cytosol | 6.2.1.2, 6.2.1.3 | KDHFCO_09475 | -
fatty-acid--CoA ligase (decanoate), peroxisomal | ATP + CoA + Decanoate -> PPi + H+ + AMP + Decanoyl-CoA | cytosol | 6.2.1.2, 6.2.1.3 | KDHFCO_09475 | -
fatty-acid--CoA ligase (Iso-C16:1) | ATP + CoA + Fatty acid (Iso-C16:1) <-> PPi + H+ + AMP + Iso-C16:1 CoA | cytosol | 6.2.1.2, 6.2.1.3 | KDHFCO_09475 | -
fatty-acid--CoA ligase (anteiso-C17:1) | ATP + CoA + Fatty acid (Anteiso-C17:1) <-> PPi + H+ + AMP + Anteiso-C17:1 CoA | cytosol | 6.2.1.2, 6.2.1.3 | KDHFCO_09475 | -
fatty-acid--CoA ligase (Iso-C17:1) | ATP + CoA + Fatty acid (Iso-C17:1) <-> PPi + H+ + AMP + Iso-C17:1 CoA | cytosol | 6.2.1.2, 6.2.1.3 | KDHFCO_09475 | -
fatty-acid--CoA ligase (Iso-C14:0) | ATP + CoA + fa1 -> PPi + AMP + Iso-C14:0 CoA | cytosol | 6.2.1.2, 6.2.1.3 | KDHFCO_09475 | -
fatty-acid--CoA ligase (anteiso-C15:0) | ATP + CoA + fa4 -> PPi + AMP + Anteiso-C15:0 CoA | cytosol | 6.2.1.2, 6.2.1.3 | KDHFCO_09475 | -
fatty-acid--CoA ligase (Iso-C15:0) | ATP + CoA + fa3 -> PPi + AMP + Iso-C15:0 CoA | cytosol | 6.2.1.2, 6.2.1.3 | KDHFCO_09475 | -
fatty-acid--CoA ligase (Iso-C16:0) | ATP + CoA + fa6 -> PPi + AMP + Iso-C16:0 CoA | cytosol | 6.2.1.2, 6.2.1.3 | KDHFCO_09475 | -
fatty-acid--CoA ligase (Iso-C17:0) | ATP + CoA + fa11 -> PPi + AMP + Iso-C17:0 CoA | cytosol | 6.2.1.2, 6.2.1.3 | KDHFCO_09475 | -
acyl coa transferase (c18:1(c9)) | ATP + CoA + Oleate -> PPi + H+ + AMP + cis-octadec-9-enoyl-coa | cytosol | 6.2.1.2, 6.2.1.3 | KDHFCO_09475 | -

Subsystem: linoleate biosynthesis II (animals)